One subsystem of 2702.148 (emmamglass/bacterialvaginosis_interactions), a genome-scale metabolic model of Gardnerella vaginalis: 3 reactions and 4 genes.
The model file names no subsystems; reactions are grouped by the subsystem or pathway that their identifiers have in BiGG, VMH, KEGG or MetaCyc, so a group may be only a fragment of its pathway.
The model names genes by KEGG entries, such as gva:HMPREF0424_1100. These are probably homologs, not this organism's own genes.

1. UDP-N-acetylmuramate:L-alanine ligase (ADP-forming), EC 6.3.2.8
   UDP-MurNAc + ATP + L-Alanine -> UDP-N-acetylmuramoyl-L-alanine + ADP + Phosphate + H+  (cytosol)
   Genes: gva:HMPREF0424_1100

2. UDP-N-acetylmuramoyl-L-alanine:D-glutamate ligase(ADP-forming), EC 6.3.2.9
   D-Glutamate + UDP-N-acetylmuramoyl-L-alanine + ATP -> UDP-N-acetylmuramoyl-L-alanyl-D-glutamate + ADP + Phosphate + H+  (cytosol)
   Genes: rbh:B4966_12625 or gva:HMPREF0424_1103

3. Glutamate Racemase, EC 5.1.1.3
   L-Glutamate <-> D-Glutamate  (cytosol)
   Genes: gva:HMPREF0424_0440

Subsystem: D-Glutamine and D-glutamate metabolism